2702.525 (emmamglass/bacterialvaginosis_interactions): Transport
Organism: Gardnerella vaginalis
65 reactions.
The model file names no subsystems; reactions are grouped by the subsystem or pathway that their identifiers have in BiGG, VMH, KEGG or MetaCyc, so a group may be only a fragment of its pathway.

1. glycerophoglycerol transport via diffusion (extracellular to periplasm)
   Glycerophosphoglycerol [extracellular] ⇌ Glycerophosphoglycerol [cytosol]

2. Acyl-[acyl-carrier-protein] transporter, mitochondrial
   Acetyl-ACP [extracellular] ⇌ Acetyl-ACP [cytosol]

3. TRANS-RXN0-478.cp
   Selenate [extracellular] + H2O [extracellular] + ATP [cytosol] ⇌ ADP [cytosol] + Phosphate [cytosol] + H+ [cytosol] + Selenate [cytosol]

4. 5-Methyltetrahydrofolate transport via diffusion
   5-Methyltetrahydrofolate [extracellular] ⇌ 5-Methyltetrahydrofolate [cytosol]

5. Fe (III) Reductase (methylmenaquinone 7: 2H per 2 e-)
   2 fe3 [extracellular] + methymenaquinol 7 [extracellular] ⇌ 2 Fe2+ [cytosol] + methylmenaquinone 7 [cytosol] + 2 H+ [cytosol]

6. Co(III) Reductase: S. oneidensis
   2 Co3+ [extracellular] + methymenaquinol 7 [extracellular] ⇌ 2 H+ [cytosol] + 2 Co2+ [cytosol] + methylmenaquinone 7 [cytosol]

7. cobalt (Co+2) transport out via proton antiport (periplasm)
   H+ [extracellular] + Co2+ [extracellular] ⇌ H+ [cytosol] + Co2+ [cytosol]

8. Tetrathionate Reductase
   Tetrathionate [extracellular] + methymenaquinol 7 [extracellular] ⇌ 2 H2S2O3 [cytosol] + methylmenaquinone 7 [cytosol]

9. Sulfite Reductase (methylmenaquinone)
   Sulfite [extracellular] + 3 methymenaquinol 7 [extracellular] ⇌ 3 H2O [cytosol] + H2S [cytosol] + 3 methylmenaquinone 7 [cytosol]

10. sphinganine 1-phosphate endoplasmic reticular transport
   Sphinganine 1-phosphate [extracellular] ⇌ Sphinganine 1-phosphate [cytosol]

11. sulfate transport exchange via proton symport
   H+ [extracellular] + Sulfite [extracellular] ⇌ H+ [cytosol] + Sulfite [cytosol]

12. Mitochondrial thiamine pyrophosphate carrier 1
   TPP [extracellular] ⇌ TPP [cytosol]

13. Transport of dethiobiotin, mitochondrial
   Dethiobiotin [extracellular] ⇌ Dethiobiotin [cytosol]

14. Chloride/Proton Antiport
   2 Cl- [extracellular] + H+ [extracellular] ⇌ H+ [cytosol] + 2 Cl- [cytosol]

15. 3-Methyl-2-oxopentanoate transport, diffusion, mitochondrial
   3MOP [extracellular] ⇌ 3MOP [cytosol]

16. magnesium (Mg+2) transport in/out via proton antiport (periplasm)
   2 H+ [extracellular] + Mg [extracellular] ⇌ 2 H+ [cytosol] + Mg [cytosol]

17. Light_rxn_1
   2 NADPH [cytosol] + O2 [cytosol] + 14 H+ [cytosol] → 2 H2O [extracellular] + 2 NADP [cytosol] + 12 H+ [extracellular]

18. 3-methyl-2-oxobutanoate transport, diffusion, mitochondrial
   3-Methyl-2-oxobutanoate [extracellular] ⇌ 3-Methyl-2-oxobutanoate [cytosol]

19. Dipeptide transport (ala-his)
   L-ala-L-his [extracellular] ⇌ L-ala-L-his [cytosol]

20. calcium (Ca+2) transport via diffusion (extracellular to periplasm)
   Ca2+ [extracellular] ⇌ Ca2+ [cytosol]

21. sulfate transport via sodium symport
   2 Na+ [extracellular] + Sulfate [extracellular] ⇌ 2 Na+ [cytosol] + Sulfate [cytosol]

22. fatty acid peroxisomal transport via ABC system
   Tetradecenoyl-CoA [extracellular] + H2O [extracellular] + ATP [cytosol] ⇌ ADP [cytosol] + Phosphate [cytosol] + H+ [cytosol] + Tetradecenoyl-CoA [cytosol]

23. D-alanyl-D-alanine (DalaDala) transport via diffusion (extracellular to periplasm)
   Ala-Ala [extracellular] ⇌ Ala-Ala [cytosol]

24. Dipeptide transport (met-ala)
   L-met-L-ala [extracellular] ⇌ L-met-L-ala [cytosol]

25. manganese transport in via proton symport, EC 2.A.55.-.-
   Mn2+ [extracellular] + H+ [extracellular] ⇌ Mn2+ [cytosol] + H+ [cytosol]

26. squalene endoplamic reticular transport
   Supraene [extracellular] ⇌ Supraene [cytosol]

27. all-trans-Octaprenyl diphosphate
   Farnesylfarnesylgeraniol [extracellular] ⇌ Farnesylfarnesylgeraniol [cytosol]

28. Trans-Rxnavi-26433.Ce.Brachyexp.Cpd0-1133_Cpd0-1133
   Celloheptaose [extracellular] ⇌ Celloheptaose [cytosol]

29. JM_Cre_733
   Oxaloacetate [extracellular] + H+ [extracellular] + Citrate [extracellular] ⇌ Citrate [cytosol] + Oxaloacetate [cytosol] + H+ [cytosol]

30. malate/oxaloacetate shuttle
   Oxaloacetate [extracellular] + L-Malate [extracellular] ⇌ Oxaloacetate [cytosol] + L-Malate [cytosol]

31. TRANS-RXN0-479.cp
   Selenite [extracellular] + H2O [extracellular] + ATP [cytosol] ⇌ ADP [cytosol] + Phosphate [cytosol] + H+ [cytosol] + Selenite [cytosol]

32. L-Prolinylglycine transport via diffusion (extracellular to periplasm)
   L-Prolinylglycine [extracellular] ⇌ L-Prolinylglycine [cytosol]

33. TRANS-RXN0-480.cp
   Selenocysteine [extracellular] ⇌ Selenocysteine [cytosol]

34. Dipeptide transport (ala-gln)
   L-ala-L-gln [extracellular] ⇌ L-ala-L-gln [cytosol]

35. LalaDgluMdapDala (pentapeptide) transport via diffusion (extracellular to periplasm)
   L-alanine-D-glutamate-meso-2,6-diaminoheptanedioate-D-alanine [extracellular] ⇌ L-alanine-D-glutamate-meso-2,6-diaminoheptanedioate-D-alanine [cytosol]

36. fatty acid peroxisomal transport
   tetracosanoate [extracellular] ⇌ tetracosanoate [cytosol]

37. catechol transport via diffusion ( periplasm)
   Catechol [extracellular] ⇌ Catechol [cytosol]

38. -
   Malonyl-CoA [extracellular] ⇌ Malonyl-CoA [cytosol]

39. Dipeptide transport (ala-leu)
   L-ala-L-leu [extracellular] ⇌ L-ala-L-leu [cytosol]

40. Acyl-[acyl-carrier-protein] transporter, mitochondrial
   hexadecanoyl-acp [extracellular] ⇌ hexadecanoyl-acp [cytosol]

41. Intracellular_FADH2_transport
   FADH2 [extracellular] ⇌ FADH2 [cytosol]

42. farnesyl diphosphate transport (mitochondrial)
   Farnesyldiphosphate [extracellular] ⇌ Farnesyldiphosphate [cytosol]

43. Quinolinate reversible mitochondrial transport
   Quinolinate [extracellular] ⇌ Quinolinate [cytosol]

44. UDP-N-acetyl-D-glucosamine transport via diffusion (extracellular to periplasm)
   UDP-N-acetylglucosamine [extracellular] ⇌ UDP-N-acetylglucosamine [cytosol]

45. dAMP transport via diffusion (extracellular to periplasm)
   dAMP [extracellular] ⇌ dAMP [cytosol]

46. Fructoselysine transport via proton symport (periplasm)
   fructoselysine [extracellular] + H+ [extracellular] ⇌ H+ [cytosol] + fructoselysine [cytosol]

47. Trans-Rxnbwi-115637.Ce.Maizeexp.Asn_Asn
   H+ [extracellular] + L-Asparagine [extracellular] ⇌ H+ [cytosol] + L-Asparagine [cytosol]

48. Cotransport of L-histidine and H+
   2 H+ [extracellular] + 2 L-Histidine [extracellular] ⇌ 2 H+ [cytosol] + 2 L-Histidine [cytosol]

49. -
   L-Glutamate [extracellular] + L-Proline [extracellular] ⇌ L-Glutamate [cytosol] + L-Proline [cytosol]

50. aspartate-glutamate peroxisomal shuttle
   L-Glutamate [extracellular] + L-Aspartate [extracellular] ⇌ L-Glutamate [cytosol] + L-Aspartate [cytosol]

51. Cotransport of L-leucine and H+
   2 H+ [extracellular] + 2 L-Leucine [extracellular] ⇌ 2 H+ [cytosol] + 2 L-Leucine [cytosol]

52. sodium independent glutamine/arginine exchange
   L-Arginine [extracellular] + L-Glutamine [extracellular] ⇌ L-Arginine [cytosol] + L-Glutamine [cytosol]

53. L-Valine Transport In Via Sodium Symport
   L-Valine [extracellular] + Na+ [extracellular] ⇌ L-Valine [cytosol] + Na+ [cytosol]

54. Cotransport of L-phenylalanine and H+
   2 L-Phenylalanine [extracellular] + 2 H+ [extracellular] ⇌ 2 L-Phenylalanine [cytosol] + 2 H+ [cytosol]

55. Cotransport of L-alanine and H+
   2 L-Alanine [extracellular] + 2 H+ [extracellular] ⇌ 2 L-Alanine [cytosol] + 2 H+ [cytosol]

56. L-tyrosine transport via diffusion (extracellular to periplasm)
   L-Tyrosine [extracellular] ⇌ L-Tyrosine [cytosol]

57. L-Lysine Transport Out Via Proton Antiport Reversible
   L-Lysine [extracellular] + H+ [extracellular] ⇌ L-Lysine [cytosol] + H+ [cytosol]

58. Cotransport of L-serine and H+
   2 L-Serine [extracellular] + 2 H+ [extracellular] ⇌ 2 L-Serine [cytosol] + 2 H+ [cytosol]

59. Cotransport of L-cysteine and H+
   2 H+ [extracellular] + 2 L-Cysteine [extracellular] ⇌ 2 H+ [cytosol] + 2 L-Cysteine [cytosol]

60. Cotransport of L-glycine and H+
   2 Glycine [extracellular] + 2 H+ [extracellular] ⇌ 2 Glycine [cytosol] + 2 H+ [cytosol]

61. L-isoleucine transport via diffusion (extracellular to periplasm)
   L-Isoleucine [extracellular] ⇌ L-Isoleucine [cytosol]

62. tryptophan uptake
   L-Tryptophan [extracellular] ⇌ L-Tryptophan [cytosol]

63. Trans-Rxnbwi-115637.Ce.Maizeexp.Thr_Thr
   H+ [extracellular] + L-Threonine [extracellular] ⇌ H+ [cytosol] + L-Threonine [cytosol]

64. D-Glucose Transport Via Pep:Pyr Pts
   D-Glucose [extracellular] + Phosphoenolpyruvate [cytosol] → Pyruvate [cytosol] + D-glucose-6-phosphate [cytosol]

65. Cotransport of L-methionine and H+
   2 L-Methionine [extracellular] + 2 H+ [extracellular] ⇌ 2 L-Methionine [cytosol] + 2 H+ [cytosol]